One subsystem of Gut microbiome atlas model msp_0380, a genome-scale metabolic model of Streptococcus salivarius (metagenomic species pangenome msp_0380): 6 reactions.
The model file names no subsystems; reactions are grouped by the subsystem or pathway that their identifiers have in BiGG, VMH, KEGG or MetaCyc, so a group may be only a fragment of its pathway.

- L-Lysine + H+ => CO2 + Cadaverine in the cytosol. L-Lysine carboxy-lyase (EC 4.1.1.18), no gene assigned.
- NAD + L-Pipecolate <=> NADH + H+ + delta1-Piperideine-2-carboxylate in the cytosol. L-Pipecolate:NAD+ 2-oxidoreductase (EC 1.5.1.1, 1.5.1.21), no gene assigned.
- NADP + L-Pipecolate <=> NADPH + H+ + delta1-Piperideine-2-carboxylate in the cytosol. L-Pipecolate:NADP+ 2-oxidoreductase (EC 1.5.1.1, 1.5.1.21), no gene assigned.
- H2O + NAD + 4-Trimethylammoniobutanal => NADH + 2 H+ + gamma-butyrobetaine in the cytosol. 4-Trimethylammoniobutanal:NAD+ 1-oxidoreductase (EC 1.2.1.3, 1.2.1.47), no gene assigned.
- Glycine + 4-Trimethylammoniobutanal <=> 3-Hydroxy-N6,N6,N6-trimethyl-L-lysine in the cytosol. 5,10-Methylenetetrahydrofolate:glycine hydroxymethyltransferase (EC 2.1.2.1, 4.1.2.-), no gene assigned.
- D-Lysine + 2-Oxo acid <=> H+ + 2-Oxo-6-aminocaproate + D-Amino acid in the cytosol. D-Lysine:2-oxocarboxylate aminotransferase (EC 2.6.1.21), no gene assigned.

Subsystem: Lysine degradation